KBase model GCF_000706685.1: Fructose and mannose metabolism
Organism: Staphylococcus xylosus
5 reactions and 5 genes.
The model file names no subsystems; reactions are grouped by the subsystem or pathway that their identifiers have in BiGG, VMH, KEGG or MetaCyc, so a group may be only a fragment of its pathway.

reaction | equation | compartment | EC | gene rule | PMID
ATP:D-fructose-1-phosphate 6-phosphotransferase | ATP + D-fructose-1-phosphate <-> ADP + H+ + D-fructose-1,6-bisphosphate | cytosol | 2.7.1.56 | BE24_RS01220 | -
D-sorbitol-6-phosphate:NAD 2-oxidoreductase | NAD + Sorbitol 6-phosphate <-> NADH + H+ + D-fructose-6-phosphate | cytosol | 1.1.1.140 | BE24_RS11605 | -
D-Fructose 1-phosphate D-glyceraldehyde-3-phosphate-lyase | D-fructose-1-phosphate <-> Glycerone-phosphate + D-Glyceraldehyde | cytosol | 4.1.2.13 | BE24_RS07790 | -
D-Glucitol:NAD+ 2-oxidoreductase | NAD + Sorbitol <-> NADH + H+ + D-Fructose | cytosol | 1.1.1.124, 1.1.1.138, 1.1.1.14 | BE24_RS09020 | -
D-Mannose 6-phosphate 1,6-phosphomutase | D-mannose-6-phosphate <-> D-Mannose1-phosphate | cytosol | 5.4.2.8 | BE24_RS02485 | -